Selenoamino acid metabolism in Lactobacillus casei 12A
Subsystem of AGORA2 Lactobacillus casei 12A, a genome-scale metabolic model of Lactobacillus casei 12A, version 2.01. It holds 3 reactions and 6 genes.
Reactions are grouped by the subsystem they have in other AGORA2 strains.

1. Cystathionine Gamma-Lyase, EC 4.4.1.1
   H2O + selenomethionine <=> 2-Oxobutanoate + Methaneselenol + Ammonium  (cytoplasm)
   Genes: 1051650.4.468.peg
   KEGG R04770

2. Se-Adenosylselenohomocysteine Hydrolase, EC 3.3.1.1
   H2O + Se-Adenosylselenohomocysteine => Adenosine + Selenohomocysteine  (cytoplasm)
   Genes: P258_RS0108510 or WP_025599644.1
   MetaNetX MNXR4794

3. selenocysteine synthase, EC 2.9.1.1
   Selenophosphate + L-Seryl-tRNA(Sec) => H+ + phosphate + L-Selenocysteinyl-tRNA(Sec)  (cytoplasm)
   Genes: WP_003564280.1 or P258_RS0115320 or P258_RS0106090

Genes: 1051650.4.468.peg, P258_RS0108510, WP_025599644.1, WP_003564280.1, P258_RS0115320, P258_RS0106090